One subsystem of KBase model GCF_000349845.1, a genome-scale metabolic model of Pseudomonas sp. ATCC 13867: 12 reactions and 37 genes.
The model file names no subsystems; reactions are grouped by the subsystem or pathway that their identifiers have in BiGG, VMH, KEGG or MetaCyc, so a group may be only a fragment of its pathway.

reaction | equation | compartment | EC | gene rule | PMID
hydrogenase (ubiquinone-8: 2 protons) | 2 H+ [cytosol] + H2 [cytosol] + Ubiquinone-8 [cytosol] → 2 H+ [extracellular space] + Ubiquinol-8 [cytosol] | several | 1.18.99.1 | H681_RS21455 | -
succinate dehyrdogenase | FADH2 + Ubiquinone-8 → FAD + H+ + Ubiquinol-8 | cytosol | - | (H681_RS13985 and H681_RS13990) or H681_RS14000 or H681_RS13995 | -
quinone reductase | NADH + H+ + 2-Demethylmenaquinone 8 → NAD + 2-Demethylmenaquinol 8 | cytosol | 1.6.5.2, 1.6.5.3 | H681_RS04910 and H681_RS12570 and H681_RS04825 | -
NAD(P) transhydrogenase | NADH [cytosol] + NADP [cytosol] + 2 H+ [extracellular space] ⇌ NAD [cytosol] + NADPH [cytosol] + 2 H+ [cytosol] | several | 1.6.1.1 | (H681_RS00625 and H681_RS00615 and H681_RS00620) or H681_RS16180 | -
lactate oxidation | L-Lactate + Ubiquinone-8 → Pyruvate + Ubiquinol-8 | cytosol | 1.1.2.3 | H681_RS21280 and H681_RS11040 | -
formate dehydrogenase (quinone-8: 2 protons) | Formate [cytosol] + 3 H+ [cytosol] + Ubiquinone-8 [cytosol] → CO2 [cytosol] + 2 H+ [extracellular space] + Ubiquinol-8 [cytosol] | several | 1.2.2.1 | H681_RS21635 and H681_RS21620 and H681_RS21625 and H681_RS21630 | -
Nitrate reductase (Ubiquinol-8) | 2 H+ [cytosol] + Nitrate [cytosol] + Ubiquinol-8 [cytosol] → H2O [cytosol] + 2 H+ [extracellular space] + Nitrite [cytosol] + Ubiquinone-8 [cytosol] | several | 1.7.99.4 | H681_RS10675 or (H681_RS14320 and H681_RS19375 and H681_RS14310 and H681_RS19380 and H681_RS14315 and H681_RS14305 and H681_RS19370 and H681_RS19385) | -
Nitrate reductase (Menaquinol-8) | 2 H+ [cytosol] + Nitrate [cytosol] + Menaquinol 8 [cytosol] ⇌ H2O [cytosol] + 2 H+ [extracellular space] + Nitrite [cytosol] + Menaquinone 8 [cytosol] | several | - | H681_RS10685 or H681_RS10675 or (H681_RS14320 and H681_RS19375 and H681_RS19380 and H681_RS14310 and H681_RS14315 and H681_RS14305 and H681_RS19370 and H681_RS19385) | -
NADH dehydrogenase (menaquinone-8 & 0 protons) | NADH + H+ + Menaquinone 8 → NAD + Menaquinol 8 | cytosol | 1.6.5.3 | H681_RS04910 and H681_RS12570 and H681_RS04825 | -
cytochrome oxidase bd (menaquinol-8: 2 protons) | 0.5 O2 [cytosol] + 2 H+ [cytosol] + Menaquinol 8 [cytosol] → H2O [cytosol] + 2 H+ [extracellular space] + Menaquinone 8 [cytosol] | several | - | H681_RS05575 or H681_RS04875 or H681_RS21455 or H681_RS05570 or H681_RS04885 or H681_RS21450 or H681_RS14000 or H681_RS04890 or H681_RS04880 | -
glycerol-3-phosphate dehydrogenase (menaquinone-8) | Glycerol-3-phosphate + Menaquinone 8 → Glycerone-phosphate + Menaquinol 8 | cytosol | 1.1.99.5 | H681_RS16330 and H681_RS07070 | -
L-Lactate dehydrogenase (menaquinone) | L-Lactate + Menaquinone 8 → Pyruvate + Menaquinol 8 | cytosol | 1.1.2.3 | H681_RS21280 and H681_RS11040 | -

Subsystem: Oxidative Phosphorylation